KBase model GCF_000196455.1: Phenylalanine, tyrosine and tryptophan biosynthesis
Organism: Acetoanaerobium sticklandii
19 reactions and 21 genes.
The model file names no subsystems; reactions are grouped by the subsystem or pathway that their identifiers have in BiGG, VMH, KEGG or MetaCyc, so a group may be only a fragment of its pathway.

1. ATP:shikimate 3-phosphotransferase, EC 2.7.1.71
   ATP + Shikimate <-> ADP + H+ + 3-phosphoshikimate  (cytosol)
   Genes: CLOST_RS08095

2. Phosphoenolpyruvate:3-phosphoshikimate 5-O-(1-carboxyvinyl)-transferase, EC 2.5.1.19
   Phosphoenolpyruvate + 3-phosphoshikimate <-> Phosphate + 5-O--1-Carboxyvinyl-3-phosphoshikimate  (cytosol)
   Genes: CLOST_RS03510 and CLOST_RS11935

3. 5-O-(1-Carboxyvinyl)-3-phosphoshikimate phosphate-lyase (chorismate-forming), EC 4.2.3.5
   5-O--1-Carboxyvinyl-3-phosphoshikimate -> Phosphate + Chorismate  (cytosol)
   Genes: CLOST_RS11930

4. Chorismate pyruvate-lyase (amino-accepting), EC 4.1.3.27
   L-Glutamine + Chorismate -> Pyruvate + L-Glutamate + H+ + Anthranilate  (cytosol)
   Genes: CLOST_RS10065 and CLOST_RS10060

5. N-(5-Phospho-D-ribosyl)anthranilate:pyrophosphate phosphoribosyl-transferase, EC 2.4.2.18
   Anthranilate + PRPP -> PPi + H+ + N-5-phosphoribosyl-anthranilate  (cytosol)
   Genes: CLOST_RS10055

6. N-(5-Phospho-beta-D-ribosyl)anthranilate ketol-isomerase, EC 5.3.1.24
   N-5-phosphoribosyl-anthranilate <-> 1-(2-carboxyphenylamino)-1-deoxyribulose 5-phosphate  (cytosol)
   Genes: CLOST_RS10045

7. 1-(2-Carboxyphenylamino)-1-deoxy-D-ribulose-5-phosphate carboxy-lyase(cyclizing), EC 4.1.1.48
   H+ + 1-(2-carboxyphenylamino)-1-deoxyribulose 5-phosphate -> H2O + CO2 + Indoleglycerol phosphate  (cytosol)
   Genes: CLOST_RS10050

8. (1S,2R)-1-C-(indol-3-yl)glycerol 3-phosphate D-glyceraldehyde-3-phosphate-lyase, EC 4.1.2.8, 4.2.1.20
   Indoleglycerol phosphate <-> Glyceraldehyde3-phosphate + indol  (cytosol)
   Genes: CLOST_RS10035 and CLOST_RS09985 and CLOST_RS10030

9. L-serine hydro-lyase (adding indole; L-tryptophan-forming), EC 4.2.1.122, 4.2.1.20
   L-Serine + indol -> H2O + L-Tryptophan  (cytosol)
   Genes: CLOST_RS10035 and CLOST_RS09985 and CLOST_RS10030

10. chorismate pyruvate-lyase (amino-accepting; anthranilate-forming), EC 4.1.3.27
   NH3 + Chorismate -> H2O + Pyruvate + H+ + Anthranilate  (cytosol)
   Genes: CLOST_RS10065 and CLOST_RS10060

11. Chorismate pyruvatemutase, EC 5.4.99.5
   Chorismate -> Prephenate  (cytosol)

12. Prephenate:NAD+ oxidoreductase(decarboxylating), EC 1.3.1.12
   NAD + Prephenate -> NADH + CO2 + p-hydroxyphenylpyruvate  (cytosol)
   Genes: CLOST_RS03505

13. Prephenate:NADP+ oxidoreductase(decarboxylating), EC 1.3.1.13
   NADP + Prephenate -> NADPH + CO2 + p-hydroxyphenylpyruvate  (cytosol)
   Genes: CLOST_RS03505

14. prephenate hydro-lyase (decarboxylating; phenylpyruvate-forming), EC 4.2.1.51, 4.2.1.91
   H+ + Prephenate -> H2O + CO2 + Phenylpyruvate  (cytosol)
   Genes: CLOST_RS03515 and CLOST_RS07425

15. L-arogenate:2-oxoglutarate aminotransferase, EC 2.6.1.57, 2.6.1.78
   Oxaloacetate + Pretyrosine <-> L-Aspartate + Prephenate  (cytosol)
   Genes: CLOST_RS02280

16. Shikimate:NADP+ 3-oxidoreductase, EC 1.1.1.25, 1.1.1.282
   NADP + Shikimate <-> NADPH + H+ + 3-Dehydroshikimate  (cytosol)
   Genes: CLOST_RS11925

17. Phosphoenolpyruvate:D-erythrose-4-phosphate C-(1-carboxyvinyl)transferase (phosphate hydrolysing, 2-carboxy-2-oxoethyl-forming), EC 2.5.1.54, 4.1.2.15
   H2O + Phosphoenolpyruvate + D-Erythrose4-phosphate -> Phosphate + DAHP  (cytosol)
   Genes: CLOST_RS03500 and CLOST_RS08895

18. 2-Dehydro-3-deoxy-D-arabino-heptonate 7-phosphate phosphate-lyase (cyclyzing), EC 4.2.3.4
   DAHP -> Phosphate + 5-Dehydroquinate  (cytosol)
   Genes: CLOST_RS11940

19. 3-Dehydroquinate hydro-lyase, EC 4.2.1.10
   5-Dehydroquinate -> H2O + 3-Dehydroshikimate  (cytosol)
   Genes: CLOST_RS08100

Genes: CLOST_RS10035, CLOST_RS09985, CLOST_RS10030, CLOST_RS08095, CLOST_RS03505, CLOST_RS11940, CLOST_RS10065, CLOST_RS10060, CLOST_RS11925, CLOST_RS03515, CLOST_RS07425, CLOST_RS11930, CLOST_RS02280, CLOST_RS10045, CLOST_RS10055, CLOST_RS03510, CLOST_RS11935, CLOST_RS08100, CLOST_RS03500, CLOST_RS08895, CLOST_RS10050